Gut microbiome atlas model msp_1293: Glycolysis / Gluconeogenesis
Organism: Clostridiales bacterium UBA643 (metagenomic species pangenome msp_1293)
13 reactions.
The model file names no subsystems; reactions are grouped by the subsystem or pathway that their identifiers have in BiGG, VMH, KEGG or MetaCyc, so a group may be only a fragment of its pathway.

reaction | equation | compartment | EC | gene rule | PMID
rxn00011: pyruvate:thiamin diphosphate acetaldehydetransferase | Pyruvate + TPP + H+ -> CO2 + 2-Hydroxyethyl-ThPP | cytosol | 1.2.4.1, 2.2.1.6, 4.1.1.1 | - | -
rxn00247: ATP:oxaloacetate carboxy-lyase (transphosphorylating) | ATP + Oxaloacetate + H+ -> ADP + CO2 + Phosphoenolpyruvate | cytosol | 4.1.1.49 | - | -
rxn00459: 2-Phospho-D-glycerate hydro-lyase | 2-Phospho-D-glycerate <-> H2O + Phosphoenolpyruvate | cytosol | 4.2.1.11 | - | -
rxn00543: Ethanol:NAD+ oxidoreductase | NAD + Ethanol <-> NADH + H+ + Acetaldehyde | cytosol | 1.1.1.1, 1.1.1.71 | - | -
rxn00506: Acetaldehyde:NAD+ oxidoreductase | H2O + NAD + Acetaldehyde -> NADH + Acetate + 2 H+ | cytosol | 1.2.1.3, 1.2.1.5 | - | -
rxn00172: Acetate:CoA ligase (ADP-forming) | ATP + CoA + Acetate <-> ADP + Phosphate + Acetyl-CoA | cytosol | 6.2.1.13 | - | -
rxn00747: D-Glyceraldehyde-3-phosphate ketol-isomerase | Glyceraldehyde3-phosphate <-> Glycerone-phosphate | cytosol | 5.3.1.1 | - | -
rxn00781: D-Glyceraldehyde-3-phosphate:NAD+ oxidoreductase(phosphorylating) | NAD + Phosphate + Glyceraldehyde3-phosphate <-> NADH + 1,3-Bisphospho-D-glycerate | cytosol | 1.2.1.12, 1.2.1.13, 1.2.1.59 | - | -
rxn01100: ATP:3-phospho-D-glycerate 1-phosphotransferase | ADP + 1,3-Bisphospho-D-glycerate -> ATP + H+ + 3-Phosphoglycerate | cytosol | 2.7.2.3 | - | -
rxn01106: 2-Phospho-D-glycerate 2,3-phosphomutase | 2-Phospho-D-glycerate <-> 3-Phosphoglycerate | cytosol | 5.4.2.1, 5.4.2.4 | - | -
rxn01977: alpha-D-Glucose 6-phosphate ketol-isomerase | D-glucose-6-phosphate <-> beta-D-Glucose 6-phosphate | cytosol | 5.1.3.15, 5.3.1.9 | - | -
rxn02380: beta-D-Glucose 6-phosphate ketol-isomerase | beta-D-Glucose 6-phosphate <-> D-fructose-6-phosphate | cytosol | 5.3.1.9 | - | -
rxn13974: pyruvate:ferredoxin 2-oxidoreductase (CoA-acetylating) | CoA + Pyruvate + 2 Oxidizedferredoxin -> CO2 + Acetyl-CoA + 2 H+ + 2 Reducedferredoxin | cytosol | 1.2.7.1 | - | -